One subsystem of Path2Models BMID000000142366, a genome-scale metabolic model of Vibrio cholerae LMA3984-4: 7 reactions and 7 genes.
The model assigns no subsystems; reactions are grouped by the KEGG pathway of their KEGG reaction, so a group may be only a fragment of its pathway. Arrows are two-way because the pipeline did not curate directions.

- D-xylulose 5-phosphate(2-) ⇌ D-ribulose 5-phosphate(2-) in the intracellular. D-Ribulose-5-phosphate 3-epimerase (EC 5.1.3.1), encoded by VCLMA_A2320. KEGG R01529.
- H(+) + diphosphate(3-) + UDP-D-glucose(2-) ⇌ H(+) + UTP (3-) + alpha-D-glucose 1-phosphate(2-) in the intracellular. UTP:alpha-D-glucose-1-phosphate uridylyltransferase (EC 2.7.7.9), encoded by VCLMA_A0353. KEGG R00289.
- H2O + UDP-D-glucose(2-) + 2 NAD(+) ⇌ 3 H(+) + 2 NADH(2-) + UDP-alpha-D-glucuronate(3-) in the intracellular. UDP-glucose:NAD+ 6-oxidoreductase (EC 1.1.1.22), encoded by VCLMA_B0561. KEGG R00286.
- H2O + NADP(+) + 2,5-dioxopentanoate ⇌ 2 H(+) + 2-oxoglutarate + NADPH in the intracellular. 2,5-dioxopentanoate:NADP+ 5-oxidoreductase (EC 1.2.1.-, 1.2.1.26, 1.2.1.3), encoded by VCLMA_A1572. KEGG R00264.
- D-xylulose 5-phosphate(2-) ⇌ L-ribulose 5-phosphate(2-) in the intracellular. L-ribulose-5-phosphate 4-epimerase (EC 5.1.3.4), encoded by VCLMA_B0216. KEGG R05850.
- L-xylulose 5-phosphate(2-) ⇌ L-ribulose 5-phosphate(2-) in the intracellular. L-ribulose-5-phosphate 3-epimerase (EC 5.-.-.-, 5.1.3.1, 5.1.3.22), encoded by VCLMA_B0213. KEGG R03244.
- H(+) + 3-dehydro-L-gulonate 6-phosphate ⇌ L-xylulose 5-phosphate(2-) + CO(2) in the intracellular. 3-dehydro-L-gulonate-6-phosphate carboxy-lyase (EC 4.1.1.85), encoded by VCLMA_B0214. KEGG R07125.

Genes: VCLMA_A2320, VCLMA_B0213, VCLMA_A0353, VCLMA_B0561, VCLMA_A1572, VCLMA_B0216, VCLMA_B0214

Subsystem: Pentose and glucuronate interconversions